Carbon metabolism - Acyrthosiphon pisum (pea aphid)
KEGG pathway api01200
Organism: Acyrthosiphon pisum (pea aphid) (Eukaryotes > Animals > Insects > other Insecta)
Genes are placed on KEGG's reference pathway by orthology. The organism may not use every step.
Class: Pathway map

Carbon metabolism is the most basic aspect of life. This map presents an overall view of central carbon metabolism, where the number of carbons is shown for each compound denoted by a circle, excluding a cofactor (CoA, CoM, THF, or THMPT) that is replaced by an asterisk. The map contains carbon utilization pathways of glycolysis (map00010), pentose phosphate pathway (map00030), and citrate cycle (map00020), and six known carbon fixation pathways (map00710 and map00720) as well as some pathways of methane metabolism (map00680). The six carbon fixation pathways are: (1) reductive pentose phosphate cycle (Calvin cycle) in plants and cyanobacteria that perform oxygenic photosynthesis, (2) reductive citrate cycle in photosynthetic green sulfur bacteria and some chemolithoautotrophs, (3) 3-hydroxypropionate bi-cycle in photosynthetic green nonsulfur bacteria, two variants of 4-hydroxybutyrate pathways in Crenarchaeota called (4) hydroxypropionate-hydroxybutyrate cycle and (5) dicarboxylate-hydroxybutyrate cycle, and (6) reductive acetyl-CoA pathway in methanogenic bacteria.

Pentose phosphate pathway (Pentose phosphate cycle) (module M00004, complete in this genome):
1. beta-D-Glucose 6-phosphate => D-Glucono-1,5-lactone 6-phosphate. beta-D-Glucose 6-phosphate + NADP+ <=> D-Glucono-1,5-lactone 6-phosphate + NADPH + H+ (R02736, EC 1.1.1.363, 1.1.1.49). Catalysed by glucose-6-phosphate 1-dehydrogenase: Zw (100159375). Alternatively: beta-D-Glucose 6-phosphate + NAD+ <=> D-Glucono-1,5-lactone 6-phosphate + NADH + H+ (R10907, EC 1.1.1.363). Catalysed by glucose-6-phosphate 1-dehydrogenase: Zw.
2. D-Glucono-1,5-lactone 6-phosphate => 6-Phospho-D-gluconate. D-Glucono-1,5-lactone 6-phosphate + H2O <=> 6-Phospho-D-gluconate (R02035, EC 3.1.1.31). Catalysed by 6-phosphogluconolactonase: Pgls (100165291).
3. 6-Phospho-D-gluconate => D-Ribulose 5-phosphate. 6-Phospho-D-gluconate + NADP+ <=> D-Ribulose 5-phosphate + CO2 + NADPH + H+ (R01528, EC 1.1.1.44). Catalysed by 6-phosphogluconate dehydrogenase: Pgd (100167791). Alternatively: 6-Phospho-D-gluconate + NAD+ <=> D-Ribulose 5-phosphate + CO2 + NADH + H+ (R10221, EC 1.1.1.343). Catalysed by 6-phosphogluconate dehydrogenase: Pgd.
4. D-Ribulose 5-phosphate <=> D-Xylulose 5-phosphate (R01529, EC 5.1.3.1). Catalysed by ribulose-phosphate 3-epimerase: Rpe (100162871).
5. From the product of step 3: D-Ribulose 5-phosphate <=> D-Ribose 5-phosphate. D-Ribose 5-phosphate <=> D-Ribulose 5-phosphate (R01056, EC 5.3.1.6). Catalysed by ribose 5-phosphate isomerase A: Rpi (100169008).
6. D-Ribose 5-phosphate + D-Xylulose 5-phosphate <=> Sedoheptulose 7-phosphate + D-Glyceraldehyde 3-phosphate. Sedoheptulose 7-phosphate + D-Glyceraldehyde 3-phosphate <=> D-Ribose 5-phosphate + D-Xylulose 5-phosphate (R01641, EC 2.2.1.1). Catalysed by transketolase: 100161442.
7. Sedoheptulose 7-phosphate + D-Glyceraldehyde 3-phosphate <=> D-Erythrose 4-phosphate + D-Fructose 6-phosphate (R08575, EC 2.2.1.2). Catalysed by transaldolase: Taldo (100159186).
8. D-Erythrose 4-phosphate + D-Xylulose 5-phosphate <=> D-Fructose 6-phosphate + D-Glyceraldehyde 3-phosphate. D-Fructose 6-phosphate + D-Glyceraldehyde 3-phosphate <=> D-Erythrose 4-phosphate + D-Xylulose 5-phosphate (R01067, EC 2.2.1.1). Catalysed by transketolase: 100161442.
9. D-Fructose 6-phosphate <=> alpha-D-Glucose 6-phosphate. alpha-D-Glucose 6-phosphate <=> D-Fructose 6-phosphate (R13199, EC 5.3.1.9). Catalysed by glucose-6-phosphate isomerase: Pgi (100161161).
10. alpha-D-Glucose 6-phosphate <=> beta-D-Glucose 6-phosphate (R02739, EC 5.3.1.9). Catalysed by glucose-6-phosphate isomerase: Pgi.

Glycolysis (Embden-Meyerhof pathway), glucose => pyruvate (module M00001, complete in this genome):
1. alpha-D-Glucose => alpha-D-Glucose 6-phosphate. ATP + alpha-D-Glucose <=> ADP + alpha-D-Glucose 6-phosphate (R01786, EC 2.7.1.1, 2.7.1.2). Catalysed by hexokinase: 100158700, 100161919, Hex-A (100169524); glucokinase: 103310688.
2. alpha-D-Glucose 6-phosphate <=> D-Fructose 6-phosphate. Reaction R13199 (Pgi), as in step 9 of module M00004.
3. D-Fructose 6-phosphate => D-Fructose 1,6-bisphosphate. ATP + D-Fructose 6-phosphate <=> ADP + D-Fructose 1,6-bisphosphate (R00756, EC 2.7.1.11). Catalysed by 6-phosphofructokinase 1: 100159683, Pfk (100160659).
4. D-Fructose 1,6-bisphosphate <=> Glycerone phosphate + D-Glyceraldehyde 3-phosphate (R01068, EC 4.1.2.13). Catalysed by fructose-bisphosphate aldolase, class I: Ald1 (100166128).
5. Glycerone phosphate <=> D-Glyceraldehyde 3-phosphate. D-Glyceraldehyde 3-phosphate <=> Glycerone phosphate (R01015, EC 5.3.1.1). Catalysed by triosephosphate isomerase (TIM): Tpi (100165804).
6. D-Glyceraldehyde 3-phosphate <=> 3-Phospho-D-glyceroyl phosphate. D-Glyceraldehyde 3-phosphate + Orthophosphate + NAD+ <=> 3-Phospho-D-glyceroyl phosphate + NADH + H+ (R01061, EC 1.2.1.12). Catalysed by glyceraldehyde 3-phosphate dehydrogenase (phosphorylating): 100161065, 100167954, 100168448, 100168649, 100169122, 100571474.
7. 3-Phospho-D-glyceroyl phosphate <=> 3-Phospho-D-glycerate. ATP + 3-Phospho-D-glycerate <=> ADP + 3-Phospho-D-glyceroyl phosphate (R01512, EC 2.7.2.3). Catalysed by phosphoglycerate kinase: Pgk (100167046).
8. 3-Phospho-D-glycerate <=> 2-Phospho-D-glycerate. 2-Phospho-D-glycerate <=> 3-Phospho-D-glycerate (R01518, EC 5.4.2.11). Catalysed by 2,3-bisphosphoglycerate-dependent phosphoglycerate mutase: Pglym78 (100145826), 100162303, 100165955.
9. 2-Phospho-D-glycerate <=> Phosphoenolpyruvate. 2-Phospho-D-glycerate <=> Phosphoenolpyruvate + H2O (R00658, EC 4.2.1.11). Catalysed by enolase 1/2/3: Eno (100164819).
10. Phosphoenolpyruvate => Pyruvate. ATP + Pyruvate <=> ADP + Phosphoenolpyruvate (R00200, EC 2.7.1.40). Catalysed by pyruvate kinase: 100161533, 100162578, 100163284, 100568549, 100573755.

Citrate cycle (TCA cycle, Krebs cycle) (module M00009, complete in this genome):
1. Acetyl-CoA + Oxaloacetate <=> Citrate. Citrate + CoA <=> Acetyl-CoA + H2O + Oxaloacetate (R00351, EC 2.3.3.1). Catalysed by citrate synthase: kdn (100162475).
2. Citrate => Isocitrate. Citrate <=> cis-Aconitate + H2O (R01325, EC 4.2.1.3). Catalysed by aconitate hydratase: 100167414, 100169442. Then: Isocitrate <=> cis-Aconitate + H2O (R01900, EC 4.2.1.3). Catalysed by aconitate hydratase: 100167414, 100169442. Alternatively: Citrate <=> Isocitrate (R01324, EC 4.2.1.3). Catalysed by aconitate hydratase: 100167414, 100169442.
3. Isocitrate => 2-Oxoglutarate. Isocitrate + NADP+ <=> Oxalosuccinate + NADPH + H+ (R01899, EC 1.1.1.42). Catalysed by isocitrate dehydrogenase: Idh (100159933), 100167396. Then: Oxalosuccinate <=> 2-Oxoglutarate + CO2 (R00268, EC 1.1.1.42). Catalysed by isocitrate dehydrogenase: Idh, 100167396. Alternatively: Isocitrate + NADP+ <=> 2-Oxoglutarate + CO2 + NADPH + H+ (R00267, EC 1.1.1.42). Catalysed by isocitrate dehydrogenase: Idh, 100167396. Alternatively: Isocitrate + NAD+ <=> 2-Oxoglutarate + CO2 + NADH + H+ (R00709, EC 1.1.1.41). Catalysed by isocitrate dehydrogenase (NAD+): Idh3a (100161204), 100161939, 100162792, 100163197, 100571286.
4. 2-Oxoglutarate + Enzyme N6-(lipoyl)lysine => [Dihydrolipoyllysine-residue succinyltransferase] S-succinyldihydrolipoyllysine. 2-Oxoglutarate + Thiamin diphosphate <=> 3-Carboxy-1-hydroxypropyl-ThPP + CO2 (R00621, EC 1.2.4.2). Catalysed by 2-oxoglutarate dehydrogenase E1 component: Ogdh (100168068). Then: 3-Carboxy-1-hydroxypropyl-ThPP + Enzyme N6-(lipoyl)lysine <=> [Dihydrolipoyllysine-residue succinyltransferase] S-succinyldihydrolipoyllysine + Thiamin diphosphate (R03316, EC 1.2.4.2). Catalysed by 2-oxoglutarate dehydrogenase E1 component: Ogdh. Alternatively: 2-Oxoglutarate + Enzyme N6-(lipoyl)lysine <=> [Dihydrolipoyllysine-residue succinyltransferase] S-succinyldihydrolipoyllysine + CO2 (R01700, EC 1.2.4.2). Catalysed by 2-oxoglutarate dehydrogenase E1 component: Ogdh.
5. [Dihydrolipoyllysine-residue succinyltransferase] S-succinyldihydrolipoyllysine => Succinyl-CoA + Enzyme N6-(dihydrolipoyl)lysine. Succinyl-CoA + Enzyme N6-(dihydrolipoyl)lysine <=> CoA + [Dihydrolipoyllysine-residue succinyltransferase] S-succinyldihydrolipoyllysine (R02570, EC 2.3.1.61). Catalysed by 2-oxoglutarate dehydrogenase E2 component (dihydrolipoamide succinyltransferase): 100162331.
6. Enzyme N6-(dihydrolipoyl)lysine => Enzyme N6-(lipoyl)lysine. Enzyme N6-(dihydrolipoyl)lysine + NAD+ <=> Enzyme N6-(lipoyl)lysine + NADH + H+ (R07618, EC 1.8.1.4). Catalysed by dihydrolipoyl dehydrogenase: 100162429.
7. Succinyl-CoA <=> Succinate. GTP + Succinate + CoA <=> GDP + Orthophosphate + Succinyl-CoA (R00432, EC 6.2.1.4). Catalysed by succinyl-CoA synthetase alpha subunit: Scsalpha1 (100168943); succinyl-CoA synthetase beta subunit: ScsbetaG (100168560), ScsbetaA (100168788). Alternatively: ITP + Succinate + CoA <=> IDP + Orthophosphate + Succinyl-CoA (R00727, EC 6.2.1.4). Catalysed by succinyl-CoA synthetase alpha subunit: Scsalpha1; succinyl-CoA synthetase beta subunit: ScsbetaG, ScsbetaA.
8. Succinate <=> Fumarate. Quinone + Succinate <=> Hydroquinone + Fumarate (R02164, EC 1.3.5.1). Catalysed by succinate dehydrogenase (ubiquinone) flavoprotein subunit: SdhA (100166540); succinate dehydrogenase (ubiquinone) iron-sulfur subunit: Sdhb (100162363); succinate dehydrogenase (ubiquinone) cytochrome b560 subunit: 100165770; succinate dehydrogenase (ubiquinone) membrane anchor subunit: 100165798, 100166213.
9. Fumarate <=> (S)-Malate. (S)-Malate <=> Fumarate + H2O (R01082, EC 4.2.1.2). Catalysed by fumarate hydratase, class II: 100166380.
10. (S)-Malate <=> Oxaloacetate. (S)-Malate + NAD+ <=> Oxaloacetate + NADH + H+ (R00342, EC 1.1.1.37). Catalysed by malate dehydrogenase: 100160021, 100163431, 100163591; malate dehydrogenase: Mdh2 (100145825).

Glycine cleavage system (module M00621, complete in this genome):
1. Glycine + Lipoylprotein <=> [Protein]-S8-aminomethyldihydrolipoyllysine + CO2 (R03425, EC 1.4.4.2). Catalysed by glycine cleavage system P protein (glycine dehydrogenase): 100164013.
2. [Protein]-S8-aminomethyldihydrolipoyllysine + Tetrahydrofolate <=> Dihydrolipoylprotein + 5,10-Methylenetetrahydrofolate + Ammonia (R04125, EC 2.1.2.10). Catalysed by glycine cleavage system T protein (aminomethyltransferase): 100161583.
3. Dihydrolipoylprotein => Lipoylprotein. Dihydrolipoylprotein + NAD+ <=> Lipoylprotein + NADH + H+ (R03815, EC 1.8.1.4). Catalysed by dihydrolipoyl dehydrogenase: 100162429.
4. From the substrate of step 2: Glycine + Tetrahydrofolate => Ammonia + 5,10-Methylenetetrahydrofolate. Glycine + Tetrahydrofolate + NAD+ <=> 5,10-Methylenetetrahydrofolate + Ammonia + CO2 + NADH + H+ (R01221, EC 1.4.1.27). Catalysed by glycine cleavage system P protein (glycine dehydrogenase): 100164013; dihydrolipoyl dehydrogenase: 100162429; glycine cleavage system T protein (aminomethyltransferase): 100161583; glycine cleavage system H protein: ppl (100169052).

Serine biosynthesis, glycerate-3P => serine (module M00020, complete in this genome):
1. 3-Phospho-D-glycerate => 3-Phosphonooxypyruvate. 3-Phospho-D-glycerate + NAD+ <=> 3-Phosphonooxypyruvate + NADH + H+ (R01513, EC 1.1.1.95). Catalysed by D-3-phosphoglycerate dehydrogenase / 2-oxoglutarate reductase: Phgdp (100165735).
2. 3-Phosphonooxypyruvate => O-Phospho-L-serine. O-Phospho-L-serine + 2-Oxoglutarate <=> 3-Phosphonooxypyruvate + L-Glutamate (R04173, EC 2.6.1.52). Catalysed by phosphoserine aminotransferase: 100163589.
3. O-Phospho-L-serine => L-Serine. O-Phospho-L-serine + H2O <=> L-Serine + Orthophosphate (R00582, EC 3.1.3.3). Catalysed by phosphoserine phosphatase: aay (100158884).

Reductive pentose phosphate cycle (Calvin cycle) (module M00165, partly present):
1. CO2 + D-Ribulose 1,5-bisphosphate => 3-Phospho-D-glycerate. Reaction R00024. No gene is listed for this step.
2. 3-Phospho-D-glycerate <=> 3-Phospho-D-glyceroyl phosphate. Reaction R01512 (Pgk), as in step 7 of module M00001.
3. 3-Phospho-D-glyceroyl phosphate <=> D-Glyceraldehyde 3-phosphate. Reaction R01061 (100161065, 100167954, 100168448, 100168649, 100169122, 100571474), as in step 6 of module M00001.
4. D-Glyceraldehyde 3-phosphate <=> Glycerone phosphate. Reaction R01015 (Tpi), as in step 5 of module M00001.
5. D-Glyceraldehyde 3-phosphate + Glycerone phosphate <=> D-Fructose 1,6-bisphosphate. Reaction R01068 (Ald1), as in step 4 of module M00001.
6. D-Fructose 1,6-bisphosphate => D-Fructose 6-phosphate. D-Fructose 1,6-bisphosphate + H2O <=> D-Fructose 6-phosphate + Orthophosphate (R00762, EC 3.1.3.11). Catalysed by fructose-1,6-bisphosphatase I: 100161475, 100570401.
7. D-Fructose 6-phosphate + D-Glyceraldehyde 3-phosphate <=> D-Erythrose 4-phosphate + D-Xylulose 5-phosphate. Reaction R01067 (100161442), as in step 8 of module M00004.
8. D-Erythrose 4-phosphate + Glycerone phosphate => Sedoheptulose 1,7-bisphosphate. Sedoheptulose 1,7-bisphosphate <=> Glycerone phosphate + D-Erythrose 4-phosphate (R01829, EC 4.1.2.13). Catalysed by fructose-bisphosphate aldolase, class I: Ald1.
9. From the product of step 7: D-Erythrose 4-phosphate + D-Fructose 6-phosphate <=> Sedoheptulose 7-phosphate + D-Glyceraldehyde 3-phosphate. Reaction R08575 (Taldo), as in step 7 of module M00004.
10. From the product of step 8: Sedoheptulose 1,7-bisphosphate => Sedoheptulose 7-phosphate. Reaction R01845. No gene is listed for this step.
11. Sedoheptulose 7-phosphate + D-Glyceraldehyde 3-phosphate <=> D-Ribose 5-phosphate + D-Xylulose 5-phosphate. Reaction R01641 (100161442), as in step 6 of module M00004.
12. D-Ribose 5-phosphate <=> D-Ribulose 5-phosphate. Reaction R01056 (Rpi), as in step 5 of module M00004.
13. From the product of step 11: D-Xylulose 5-phosphate <=> D-Ribulose 5-phosphate. Reaction R01529 (Rpe), as in step 4 of module M00004.
14. D-Ribulose 5-phosphate => D-Ribulose 1,5-bisphosphate. Reaction R01523. No gene is listed for this step.

Malonate semialdehyde pathway, propanoyl-CoA => acetyl-CoA (module M00013, partly present):
1. Propanoyl-CoA => Propenoyl-CoA. Electron-transferring flavoprotein + Propanoyl-CoA <=> Reduced electron-transferring flavoprotein + Propenoyl-CoA (R04432, EC 1.3.8.1). Catalysed by butyryl-CoA dehydrogenase: 100166852, Arc42 (100168685). Alternatively: Propanoyl-CoA + Oxygen <=> Propenoyl-CoA + Hydrogen peroxide (R12356, EC 1.3.3.6). Catalysed by acyl-CoA oxidase: 100159207, 100163509, 100168090.
2. Propenoyl-CoA => 3-Hydroxypropionyl-CoA. 3-Hydroxypropionyl-CoA <=> Propenoyl-CoA + H2O (R03045, EC 4.2.1.17). Catalysed by enoyl-CoA hydratase: Echs1 (100159954).
3. 3-Hydroxypropionyl-CoA => 3-Hydroxypropanoate. 3-Hydroxypropanoate + CoA <=> 3-Hydroxypropionyl-CoA + H2O (R03158, EC 3.1.2.4). Catalysed by 3-hydroxyisobutyryl-CoA hydrolase: Hibch (100165582).
4. 3-Hydroxypropanoate => 3-Oxopropanoate. Reaction R01608. No gene is listed for this step.
5. 3-Oxopropanoate => Acetyl-CoA. 3-Oxopropanoate + CoA + NAD+ <=> Acetyl-CoA + CO2 + NADH + H+ (R00705, EC 1.2.1.18, 1.2.1.27). Catalysed by malonate-semialdehyde dehydrogenase (acetylating) / methylmalonate-semialdehyde dehydrogenase: 100168589. Alternatively: 3-Oxopropanoate + CoA + NADP+ <=> Acetyl-CoA + CO2 + NADPH + H+ (R00706, EC 1.2.1.18). Catalysed by malonate-semialdehyde dehydrogenase (acetylating) / methylmalonate-semialdehyde dehydrogenase: 100168589.

Photorespiration (module M00532, partly present):
1. D-Ribulose 1,5-bisphosphate => 2-Phosphoglycolate + 3-Phospho-D-glycerate. Reaction R03140. No gene is listed for this step.
2. 2-Phosphoglycolate => Glycolate. Reaction R01334. No gene is listed for this step.
3. Glycolate + Oxygen <=> Glyoxylate + Hydrogen peroxide (R00475, EC 1.1.3.15). Catalysed by (S)-2-hydroxy-acid oxidase: Hao (100168515).
4. Hydrogen peroxide => Oxygen. 2 Hydrogen peroxide <=> Oxygen + 2 H2O (R00009, EC 1.11.1.6). Catalysed by catalase: Cat (100159682).
5. From the product of step 3: Glyoxylate + L-Glutamate => 2-Oxoglutarate + Glycine. Glycine + 2-Oxoglutarate <=> Glyoxylate + L-Glutamate (R00372, EC 2.6.1.44). Catalysed by alanine-glyoxylate transaminase / (R)-3-amino-2-methylpropionate-pyruvate transaminase: 100163196.
- Alternative to step 5: Glyoxylate => Glycine. L-Alanine + Glyoxylate <=> Pyruvate + Glycine (R00369, EC 2.6.1.44). Catalysed by alanine-glyoxylate transaminase / (R)-3-amino-2-methylpropionate-pyruvate transaminase: 100163196.
6. Glycine => L-Serine. 5,10-Methylenetetrahydrofolate + Glycine + H2O <=> Tetrahydrofolate + L-Serine (R00945, EC 2.1.2.1). Catalysed by glycine hydroxymethyltransferase: Shmt (100159628).
7. L-Serine + Glyoxylate => Hydroxypyruvate + Glycine. Reaction R00588. No gene is listed for this step.
8. Hydroxypyruvate => D-Glycerate. Reaction R01388 or R01392. No gene is listed for this step.
9. D-Glycerate => 3-Phospho-D-glycerate. Reaction R01514. No gene is listed for this step.
10. From the product of step 7: Glycine => Ammonia. Reaction R01221 (100164013, 100162429, 100161583, ppl), as in step 4 of module M00621.

Further reactions:
- Crotonoyl-CoA <=> (S)-3-Hydroxybutanoyl-CoA. (S)-3-Hydroxybutanoyl-CoA <=> Crotonoyl-CoA + H2O (R03026, EC 4.2.1.17). Catalysed by enoyl-CoA hydratase: Echs1.
- Acetoacetyl-CoA <=> Acetyl-CoA. 2 Acetyl-CoA <=> CoA + Acetoacetyl-CoA (R00238, EC 2.3.1.9). Catalysed by acetyl-CoA C-acetyltransferase: 100161259, Acat1 (100162752), 100162815, 100164451, 100165942.
- Pyruvate => Oxaloacetate. ATP + Pyruvate + HCO3- <=> ADP + Orthophosphate + Oxaloacetate (R00344, EC 6.4.1.1). Catalysed by pyruvate carboxylase: PCB (100162105).
- D-Glycerate => 2-Phospho-D-glycerate. D-Glycerate + ATP <=> 2-Phospho-D-glycerate + ADP (R08572, EC 2.7.1.165). Catalysed by glycerate 2-kinase: 100167150.
- Oxaloacetate <=> L-Aspartate. L-Aspartate + 2-Oxoglutarate <=> Oxaloacetate + L-Glutamate (R00355, EC 2.6.1.1). Catalysed by aspartate aminotransferase, cytoplasmic: 100161812, 100163139, Got1 (100165255); aspartate aminotransferase, mitochondrial: Got2 (100144899).
- Pyruvate <=> L-Alanine. L-Alanine + 2-Oxoglutarate <=> Pyruvate + L-Glutamate (R00258, EC 2.6.1.2). Catalysed by alanine transaminase: 100164899.
- Acetate => Acetyl-CoA. ATP + Acetate + CoA <=> AMP + Diphosphate + Acetyl-CoA (R00235, EC 6.2.1.1). Catalysed by acetyl-CoA synthetase: AcCoAS (100163785).
- (S)-Malate <=> Pyruvate + CO2. (S)-Malate + NADP+ <=> Pyruvate + CO2 + NADPH + H+ (R00216, EC 1.1.1.40). Catalysed by malate dehydrogenase (oxaloacetate-decarboxylating)(NADP+): 100163010, 100165091.
- D-Ribose 5-phosphate <=> 5-Phospho-alpha-D-ribose 1-diphosphate. ATP + D-Ribose 5-phosphate <=> AMP + 5-Phospho-alpha-D-ribose 1-diphosphate (R01049, EC 2.7.6.1). Catalysed by ribose-phosphate pyrophosphokinase: 100165332, 100165626.
- 2-Oxoglutarate <=> L-Glutamate. L-Glutamate + NADP+ + H2O <=> 2-Oxoglutarate + Ammonia + NADPH + H+ (R00248, EC 1.4.1.3). Catalysed by glutamate dehydrogenase (NAD(P)+): Gdh (100169613).
- Pyruvate => Acetyl-CoA. Pyruvate + CoA + NAD+ <=> Acetyl-CoA + CO2 + NADH + H+ (R00209, EC 1.2.1.104). Catalysed by pyruvate dehydrogenase E1 component subunit alpha: 100161397, 100167586; pyruvate dehydrogenase E1 component subunit beta: 100164251; dihydrolipoyl dehydrogenase: 100162429; pyruvate dehydrogenase E2 component (dihydrolipoyllysine-residue acetyltransferase): muc (100160041), 100167278.
- Butanoyl-CoA => Crotonoyl-CoA. Butanoyl-CoA + FAD <=> FADH2 + Crotonoyl-CoA (R01175, EC 1.3.3.6, 1.3.8.1). Catalysed by acyl-CoA oxidase: 100159207, 100163509, 100168090; butyryl-CoA dehydrogenase: 100166852, Arc42.
- 2-Oxoglutarate => Succinyl-CoA. 2-Oxoglutarate + CoA + NAD+ <=> Succinyl-CoA + CO2 + NADH + H+ (R08549, EC 1.2.1.105). Catalysed by 2-oxoglutarate dehydrogenase E1 component: Ogdh; dihydrolipoyl dehydrogenase: 100162429; 2-oxoglutarate dehydrogenase E2 component (dihydrolipoamide succinyltransferase): 100162331.
- alpha-D-Glucose 6-phosphate <=> beta-D-Fructose 6-phosphate (R02740, EC 5.3.1.9). Catalysed by glucose-6-phosphate isomerase: Pgi.
- L-Serine => Ammonia + Pyruvate. L-Serine <=> Pyruvate + Ammonia (R00220, EC 4.3.1.19). Catalysed by threonine dehydratase: Srr (100165866).
- Formaldehyde => Formate. S-(Hydroxymethyl)glutathione + NAD+ <=> S-Formylglutathione + NADH + H+ (R06983, EC 1.1.1.284). Catalysed by S-(hydroxymethyl)glutathione dehydrogenase / alcohol dehydrogenase: Fdh (100164837).
- D-Glucono-1,5-lactone => D-Gluconic acid. D-Glucono-1,5-lactone + H2O <=> D-Gluconic acid (R01519, EC 3.1.1.17). Catalysed by gluconolactonase: 100162135.

Modules complete in this genome:
- Serine biosynthesis, glycerate-3P => serine (M00020)
- Citrate cycle, first carbon oxidation, oxaloacetate => 2-oxoglutarate (M00010)
- Citrate cycle, second carbon oxidation, 2-oxoglutarate => oxaloacetate (M00011)
- Glycolysis, core module involving three-carbon compounds (M00002)
- Pentose phosphate pathway (Pentose phosphate cycle) (M00004)
- PRPP biosynthesis, ribose-5P => PRPP (M00005)
- Pentose phosphate pathway, oxidative phase, glucose-6P => ribulose-5P (M00006)
- Glycolysis (Embden-Meyerhof pathway), glucose => pyruvate (M00001)
- Pentose phosphate pathway, non-oxidative phase, fructose-6P => ribose-5P (M00007)
- Citrate cycle (TCA cycle, Krebs cycle) (M00009)
- Glycine cleavage system (M00621)
- Pyruvate oxidation, pyruvate => acetyl-CoA (M00307)
